A KEGG organism pathway
Organism: Streptococcus sp. KHUD_012
Projected from a reference pathway through KEGG orthologs, so not all of it need apply to this organism.
Only part of this genome's gene assignments is listed here.

Reaction sequence 1 (genes listed for only part of it):
1. beta-D-Glucose 6-phosphate => D-Glucono-1,5-lactone 6-phosphate. Reaction R02736 or R10907.
2. D-Glucono-1,5-lactone 6-phosphate => 6-Phospho-D-gluconate. Reaction R02035.
3. 6-Phospho-D-gluconate => D-Ribulose 5-phosphate. 6-Phospho-D-gluconate + NADP+ <=> D-Ribulose 5-phosphate + CO2 + NADPH + H+ (R01528, EC 1.1.1.44). Catalysed by 6-phosphogluconate dehydrogenase: gndA (ABVF55_03540). Alternatively: 6-Phospho-D-gluconate + NAD+ <=> D-Ribulose 5-phosphate + CO2 + NADH + H+ (R10221, EC 1.1.1.343). Catalysed by 6-phosphogluconate dehydrogenase: gndA.

Further reactions:
* Acetyl-CoA => Malonyl-CoA. ATP + Acetyl-CoA + HCO3- <=> ADP + Orthophosphate + Malonyl-CoA (R00742, EC 6.4.1.2). Catalysed by acetyl-CoA carboxylase carboxyl transferase subunit beta: accD (ABVF55_09015).
* D-Glyceraldehyde 3-phosphate <=> Glycerone phosphate (R01015, EC 5.3.1.1). Catalysed by triosephosphate isomerase (TIM): tpiA (ABVF55_04390).
* Phosphoenolpyruvate => Pyruvate. ATP + Pyruvate <=> ADP + Phosphoenolpyruvate (R00200, EC 2.7.1.40). Catalysed by pyruvate kinase: pyk (ABVF55_07370).
* Glycine => Ammonia. Glycine + Tetrahydrofolate + NAD+ <=> 5,10-Methylenetetrahydrofolate + Ammonia + CO2 + NADH + H+ (R01221, EC 1.4.1.27). Catalysed by dihydrolipoyl dehydrogenase: lpdA (ABVF55_05940).
* Dihydrolipoylprotein => Lipoylprotein. Dihydrolipoylprotein + NAD+ <=> Lipoylprotein + NADH + H+ (R03815, EC 1.8.1.4). Catalysed by dihydrolipoyl dehydrogenase: lpdA.
* Pyruvate => Acetyl-CoA. Pyruvate + CoA + NAD+ <=> Acetyl-CoA + CO2 + NADH + H+ (R00209, EC 1.2.1.104). Catalysed by dihydrolipoyl dehydrogenase: lpdA.
* 2-Oxoglutarate => Succinyl-CoA. 2-Oxoglutarate + CoA + NAD+ <=> Succinyl-CoA + CO2 + NADH + H+ (R08549, EC 1.2.1.105). Catalysed by dihydrolipoyl dehydrogenase: lpdA.
* L-Serine => Ammonia + Pyruvate. L-Serine <=> Pyruvate + Ammonia (R00220, EC 4.3.1.19). Catalysed by threonine dehydratase: ilvA (ABVF55_09200).

Name of this pathway: Carbon metabolism - Streptococcus sp. KHUD_012
KEGG pathway stkd01200
Class: Pathway map
